# Cardiolipin Biosynthesis CL(14:0/18:2(9Z,11Z)/18:2(9Z,11Z)/23:0) (SMP0661517)

Organism: Rattus norvegicus
Category: Metabolite Pathway / Metabolic
Propagated by homology from SMP0220999

## Summary
Cardiolipin (CL) is an important component of the inner mitochondrial membrane where it constitutes about 20% of the total lipid composition. It is essential for the optimal function of numerous enzymes that are involved in mitochondrial energy metabolism (Wikipedia). Cardiolipin biosynthesis occurs mainly in the mitochondria, but there also exists an alternative synthesis route for CDP-diacylglycerol that takes place in the endoplasmic reticulum. This second route may supplement this pathway. All membrane-localized enzymes are coloured dark green in the image. First, dihydroxyacetone phosphate (or glycerone phosphate) from glycolysis is used by the cytosolic enzyme glycerol-3-phosphate dehydrogenase [NAD(+)] to synthesize sn-glycerol 3-phosphate. Second, the mitochondrial outer membrane enzyme glycerol-3-phosphate acyltransferase esterifies an acyl-group to the sn-1 position of sn-glycerol 3-phosphate to form 1-acyl-sn-glycerol 3-phosphate (lysophosphatidic acid or LPA). Third, the enzyme 1-acyl-sn-glycerol-3-phosphate acyltransferase converts LPA into phosphatidic acid (PA or 1,2-diacyl-sn-glycerol 3-phosphate) by esterifying an acyl-group to the sn-2 position of the glycerol backbone. PA is then transferred to the inner mitochondrial membrane to continue cardiolipin synthesis. Fourth, magnesium-dependent phosphatidate cytidylyltransferase catalyzes the conversion of PA into CDP-diacylglycerol. Fifth, CDP-diacylglycerol--glycerol-3-phosphate 3-phosphatidyltransferase synthesizes phosphatidylglycerophosphate (PGP). Sixth, phosphatidylglycerophosphatase and protein-tyrosine phosphatase dephosphorylates PGP to form phosphatidylglycerol (PG). Last, cardiolipin synthase catalyzes the synthesis of cardiolipin by transferring a phosphatidyl group from a second CDP-diacylglycerol to PG. It requires a divalent metal cation cofactor.

## References
PMID 15057822, PMID 22673903, PMID 15489334, PMID 15632090